Methanobrevibacter_SEED_model (itsamit/Type-2-diabetes): Propanoate metabolism
Organism: an organism or community that the file does not name
4 reactions and 2 genes.
The model file names no subsystems; reactions are grouped by the subsystem or pathway that their identifiers have in BiGG, VMH, KEGG or MetaCyc, so a group may be only a fragment of its pathway.

- Pyruvate + D-methylmalonyl-CoA ⇌ Oxaloacetate + Propionyl-CoA in the cytosol_0. (S)-2-Methyl-3-oxopropanoyl-CoA:pyruvate carboxyltransferase (EC 2.1.3.1), encoded by fig|6666666.858544.peg.1265.
- Pyruvate + Malonyl-CoA ⇌ Acetyl-CoA + Oxaloacetate in the cytosol_0. Malonyl CoA pyruvate carboxytransferase (EC 2.1.3.1), encoded by fig|6666666.858544.peg.1265.
- NADP + CoA + 3-Oxopropanoate ⇌ NADPH + H+ + Malonyl-CoA in the cytosol_0. 3 oxopropanoate NADP plus oxidoreductase CoA malonylating (EC 1.2.1.-, 1.2.1.18, 1.2.1.75), encoded by fig|6666666.858544.peg.831.
- 2-Oxopropanal + Phosphate → Glycerone-phosphate in the cytosol_0. glycerone phosphate phosphate lyase methylglyoxal forming (EC 4.2.3.3), encoded by unknown gene.

Genes: fig|6666666.858544.peg.1265, fig|6666666.858544.peg.831